Carnitine shuttle (cytosolic) in Homo sapiens (part 2 of 2)
Subsystem of ecModel (SysBioChalmers/EnzymeConstrained_humanModels), a genome-scale metabolic model of Homo sapiens. It holds 444 reactions and 3 genes.

237. (No2) (HMR_2746No2)
   0.0057438 prot_Q8TCG5 [extracellular] + pmet_HMR_2746 [cytosol] → gamma-linolenoyl-CoA [cytosol] + L-carnitine [cytosol]
   Genes: CPT1C

238. (No3) (HMR_2746No3)
   0.0057438 prot_Q92523 [extracellular] + pmet_HMR_2746 [cytosol] → gamma-linolenoyl-CoA [cytosol] + L-carnitine [cytosol]
   Genes: CPT1B

239. (reversible) (No2) (HMR_2746_REVNo2)
   0.0057438 prot_Q8TCG5 [extracellular] + pmet_HMR_2746_REV [cytosol] → CoA [cytosol] + gamma-linolenoylcarnitine [cytosol]
   Genes: CPT1C

240. (reversible) (No3) (HMR_2746_REVNo3)
   0.0057438 prot_Q92523 [extracellular] + pmet_HMR_2746_REV [cytosol] → CoA [cytosol] + gamma-linolenoylcarnitine [cytosol]
   Genes: CPT1B

241. (No2) (HMR_2742No2)
   0.0057438 prot_Q8TCG5 [extracellular] + pmet_HMR_2742 [cytosol] → L-carnitine [cytosol] + linoleoyl-CoA [cytosol]
   Genes: CPT1C

242. (No3) (HMR_2742No3)
   0.0057438 prot_Q92523 [extracellular] + pmet_HMR_2742 [cytosol] → L-carnitine [cytosol] + linoleoyl-CoA [cytosol]
   Genes: CPT1B

243. (reversible) (No2) (HMR_2742_REVNo2)
   0.0057438 prot_Q8TCG5 [extracellular] + pmet_HMR_2742_REV [cytosol] → CoA [cytosol] + linoleic-carnitine [cytosol]
   Genes: CPT1C

244. (reversible) (No3) (HMR_2742_REVNo3)
   0.0057438 prot_Q92523 [extracellular] + pmet_HMR_2742_REV [cytosol] → CoA [cytosol] + linoleic-carnitine [cytosol]
   Genes: CPT1B

245. (No2) (HMR_2711No2)
   0.0057438 prot_Q8TCG5 [extracellular] + pmet_HMR_2711 [cytosol] → L-carnitine [cytosol] + linolenoyl-CoA [cytosol]
   Genes: CPT1C

246. (No3) (HMR_2711No3)
   0.0057438 prot_Q92523 [extracellular] + pmet_HMR_2711 [cytosol] → L-carnitine [cytosol] + linolenoyl-CoA [cytosol]
   Genes: CPT1B

247. (reversible) (No2) (HMR_2711_REVNo2)
   0.0057438 prot_Q8TCG5 [extracellular] + pmet_HMR_2711_REV [cytosol] → CoA [cytosol] + octadecatrienoylcarnitine [cytosol]
   Genes: CPT1C

248. (reversible) (No3) (HMR_2711_REVNo3)
   0.0057438 prot_Q92523 [extracellular] + pmet_HMR_2711_REV [cytosol] → CoA [cytosol] + octadecatrienoylcarnitine [cytosol]
   Genes: CPT1B

249. (No2) (HMR_2702No2)
   0.0057438 prot_Q8TCG5 [extracellular] + pmet_HMR_2702 [cytosol] → docosanoyl-CoA [cytosol] + L-carnitine [cytosol]
   Genes: CPT1C

250. (No3) (HMR_2702No3)
   0.0057438 prot_Q92523 [extracellular] + pmet_HMR_2702 [cytosol] → docosanoyl-CoA [cytosol] + L-carnitine [cytosol]
   Genes: CPT1B

251. (reversible) (No2) (HMR_2702_REVNo2)
   0.0057438 prot_Q8TCG5 [extracellular] + pmet_HMR_2702_REV [cytosol] → CoA [cytosol] + docosanoylcarnitine [cytosol]
   Genes: CPT1C

252. (reversible) (No3) (HMR_2702_REVNo3)
   0.0057438 prot_Q92523 [extracellular] + pmet_HMR_2702_REV [cytosol] → CoA [cytosol] + docosanoylcarnitine [cytosol]
   Genes: CPT1B

253. (No2) (HMR_2699No2)
   0.0057438 prot_Q8TCG5 [extracellular] + pmet_HMR_2699 [cytosol] → heneicosanoyl-CoA [cytosol] + L-carnitine [cytosol]
   Genes: CPT1C

254. (No3) (HMR_2699No3)
   0.0057438 prot_Q92523 [extracellular] + pmet_HMR_2699 [cytosol] → heneicosanoyl-CoA [cytosol] + L-carnitine [cytosol]
   Genes: CPT1B

255. (reversible) (No2) (HMR_2699_REVNo2)
   0.0057438 prot_Q8TCG5 [extracellular] + pmet_HMR_2699_REV [cytosol] → CoA [cytosol] + heneicosanoylcarnitine [cytosol]
   Genes: CPT1C

256. (reversible) (No3) (HMR_2699_REVNo3)
   0.0057438 prot_Q92523 [extracellular] + pmet_HMR_2699_REV [cytosol] → CoA [cytosol] + heneicosanoylcarnitine [cytosol]
   Genes: CPT1B

257. (No2) (HMR_2678No2)
   0.0057438 prot_Q8TCG5 [extracellular] + pmet_HMR_2678 [cytosol] → eicosanoyl-CoA [cytosol] + L-carnitine [cytosol]
   Genes: CPT1C

258. (No3) (HMR_2678No3)
   0.0057438 prot_Q92523 [extracellular] + pmet_HMR_2678 [cytosol] → eicosanoyl-CoA [cytosol] + L-carnitine [cytosol]
   Genes: CPT1B

259. (reversible) (No2) (HMR_2678_REVNo2)
   0.0057438 prot_Q8TCG5 [extracellular] + pmet_HMR_2678_REV [cytosol] → CoA [cytosol] + eicosanoylcarnitine [cytosol]
   Genes: CPT1C

260. (reversible) (No3) (HMR_2678_REVNo3)
   0.0057438 prot_Q92523 [extracellular] + pmet_HMR_2678_REV [cytosol] → CoA [cytosol] + eicosanoylcarnitine [cytosol]
   Genes: CPT1B

261. (No2) (HMR_2675No2)
   0.0057438 prot_Q8TCG5 [extracellular] + pmet_HMR_2675 [cytosol] → L-carnitine [cytosol] + nonadecanoyl-CoA [cytosol]
   Genes: CPT1C

262. (No3) (HMR_2675No3)
   0.0057438 prot_Q92523 [extracellular] + pmet_HMR_2675 [cytosol] → L-carnitine [cytosol] + nonadecanoyl-CoA [cytosol]
   Genes: CPT1B

263. (reversible) (No2) (HMR_2675_REVNo2)
   0.0057438 prot_Q8TCG5 [extracellular] + pmet_HMR_2675_REV [cytosol] → CoA [cytosol] + nonadecanoylcarnitine [cytosol]
   Genes: CPT1C

264. (reversible) (No3) (HMR_2675_REVNo3)
   0.0057438 prot_Q92523 [extracellular] + pmet_HMR_2675_REV [cytosol] → CoA [cytosol] + nonadecanoylcarnitine [cytosol]
   Genes: CPT1B

265. (No2) (HMR_2663No2)
   0.0057438 prot_Q8TCG5 [extracellular] + pmet_HMR_2663 [cytosol] → L-carnitine [cytosol] + oleoyl-CoA [cytosol]
   Genes: CPT1C

266. (No3) (HMR_2663No3)
   0.0057438 prot_Q92523 [extracellular] + pmet_HMR_2663 [cytosol] → L-carnitine [cytosol] + oleoyl-CoA [cytosol]
   Genes: CPT1B

267. (reversible) (No2) (HMR_2663_REVNo2)
   0.0057438 prot_Q8TCG5 [extracellular] + pmet_HMR_2663_REV [cytosol] → CoA [cytosol] + L-oleoylcarnitine [cytosol]
   Genes: CPT1C

268. (reversible) (No3) (HMR_2663_REVNo3)
   0.0057438 prot_Q92523 [extracellular] + pmet_HMR_2663_REV [cytosol] → CoA [cytosol] + L-oleoylcarnitine [cytosol]
   Genes: CPT1B

269. (No2) (HMR_2660No2)
   0.0057438 prot_Q8TCG5 [extracellular] + pmet_HMR_2660 [cytosol] → cis-vaccenoyl-CoA [cytosol] + L-carnitine [cytosol]
   Genes: CPT1C

270. (No3) (HMR_2660No3)
   0.0057438 prot_Q92523 [extracellular] + pmet_HMR_2660 [cytosol] → cis-vaccenoyl-CoA [cytosol] + L-carnitine [cytosol]
   Genes: CPT1B

271. (reversible) (No2) (HMR_2660_REVNo2)
   0.0057438 prot_Q8TCG5 [extracellular] + pmet_HMR_2660_REV [cytosol] → CoA [cytosol] + octadecenoylcarnitine(7) [cytosol]
   Genes: CPT1C

272. (reversible) (No3) (HMR_2660_REVNo3)
   0.0057438 prot_Q92523 [extracellular] + pmet_HMR_2660_REV [cytosol] → CoA [cytosol] + octadecenoylcarnitine(7) [cytosol]
   Genes: CPT1B

273. (No2) (HMR_2654No2)
   0.0057438 prot_Q8TCG5 [extracellular] + pmet_HMR_2654 [cytosol] → L-carnitine [cytosol] + stearoyl-CoA [cytosol]
   Genes: CPT1C

274. (No3) (HMR_2654No3)
   0.0057438 prot_Q92523 [extracellular] + pmet_HMR_2654 [cytosol] → L-carnitine [cytosol] + stearoyl-CoA [cytosol]
   Genes: CPT1B

275. (reversible) (No2) (HMR_2654_REVNo2)
   0.0057438 prot_Q8TCG5 [extracellular] + pmet_HMR_2654_REV [cytosol] → CoA [cytosol] + stearoylcarnitine [cytosol]
   Genes: CPT1C

276. (reversible) (No3) (HMR_2654_REVNo3)
   0.0057438 prot_Q92523 [extracellular] + pmet_HMR_2654_REV [cytosol] → CoA [cytosol] + stearoylcarnitine [cytosol]
   Genes: CPT1B

277. (No2) (HMR_2642No2)
   0.0057438 prot_Q8TCG5 [extracellular] + pmet_HMR_2642 [cytosol] → heptadecanoyl-CoA [cytosol] + L-carnitine [cytosol]
   Genes: CPT1C

278. (No3) (HMR_2642No3)
   0.0057438 prot_Q92523 [extracellular] + pmet_HMR_2642 [cytosol] → heptadecanoyl-CoA [cytosol] + L-carnitine [cytosol]
   Genes: CPT1B

279. (reversible) (No2) (HMR_2642_REVNo2)
   0.0057438 prot_Q8TCG5 [extracellular] + pmet_HMR_2642_REV [cytosol] → CoA [cytosol] + heptadecanoylcarnitine [cytosol]
   Genes: CPT1C

280. (reversible) (No3) (HMR_2642_REVNo3)
   0.0057438 prot_Q92523 [extracellular] + pmet_HMR_2642_REV [cytosol] → CoA [cytosol] + heptadecanoylcarnitine [cytosol]
   Genes: CPT1B

281. (No2) (HMR_2636No2)
   0.0057438 prot_Q8TCG5 [extracellular] + pmet_HMR_2636 [cytosol] → L-carnitine [cytosol] + palmitoleoyl-CoA [cytosol]
   Genes: CPT1C

282. (No3) (HMR_2636No3)
   0.0057438 prot_Q92523 [extracellular] + pmet_HMR_2636 [cytosol] → L-carnitine [cytosol] + palmitoleoyl-CoA [cytosol]
   Genes: CPT1B

283. (reversible) (No2) (HMR_2636_REVNo2)
   0.0057438 prot_Q8TCG5 [extracellular] + pmet_HMR_2636_REV [cytosol] → CoA [cytosol] + palmitoleoyl-carnitine [cytosol]
   Genes: CPT1C

284. (reversible) (No3) (HMR_2636_REVNo3)
   0.0057438 prot_Q92523 [extracellular] + pmet_HMR_2636_REV [cytosol] → CoA [cytosol] + palmitoleoyl-carnitine [cytosol]
   Genes: CPT1B

285. (No2) (HMR_2626No2)
   0.0057438 prot_Q8TCG5 [extracellular] + pmet_HMR_2626 [cytosol] → L-carnitine [cytosol] + palmitoyl-CoA [cytosol]
   Genes: CPT1C

286. (No3) (HMR_2626No3)
   0.0057438 prot_Q92523 [extracellular] + pmet_HMR_2626 [cytosol] → L-carnitine [cytosol] + palmitoyl-CoA [cytosol]
   Genes: CPT1B

287. (reversible) (No2) (HMR_2626_REVNo2)
   0.0057438 prot_Q8TCG5 [extracellular] + pmet_HMR_2626_REV [cytosol] → CoA [cytosol] + L-palmitoylcarnitine [cytosol]
   Genes: CPT1C

288. (reversible) (No3) (HMR_2626_REVNo3)
   0.0057438 prot_Q92523 [extracellular] + pmet_HMR_2626_REV [cytosol] → CoA [cytosol] + L-palmitoylcarnitine [cytosol]
   Genes: CPT1B

289. (No2) (HMR_2623No2)
   0.0057438 prot_Q8TCG5 [extracellular] + pmet_HMR_2623 [cytosol] → L-carnitine [cytosol] + pentadecanoyl-CoA [cytosol]
   Genes: CPT1C

290. (No3) (HMR_2623No3)
   0.0057438 prot_Q92523 [extracellular] + pmet_HMR_2623 [cytosol] → L-carnitine [cytosol] + pentadecanoyl-CoA [cytosol]
   Genes: CPT1B

291. (reversible) (No2) (HMR_2623_REVNo2)
   0.0057438 prot_Q8TCG5 [extracellular] + pmet_HMR_2623_REV [cytosol] → CoA [cytosol] + pentadecanoylcarnitine [cytosol]
   Genes: CPT1C

292. (reversible) (No3) (HMR_2623_REVNo3)
   0.0057438 prot_Q92523 [extracellular] + pmet_HMR_2623_REV [cytosol] → CoA [cytosol] + pentadecanoylcarnitine [cytosol]
   Genes: CPT1B

293. (No2) (HMR_2608No2)
   0.0057438 prot_Q8TCG5 [extracellular] + pmet_HMR_2608 [cytosol] → L-carnitine [cytosol] + myristoyl-CoA [cytosol]
   Genes: CPT1C

294. (No3) (HMR_2608No3)
   0.0057438 prot_Q92523 [extracellular] + pmet_HMR_2608 [cytosol] → L-carnitine [cytosol] + myristoyl-CoA [cytosol]
   Genes: CPT1B

295. (reversible) (No2) (HMR_2608_REVNo2)
   0.0057438 prot_Q8TCG5 [extracellular] + pmet_HMR_2608_REV [cytosol] → CoA [cytosol] + tetradecanoylcarnitine [cytosol]
   Genes: CPT1C

296. (reversible) (No3) (HMR_2608_REVNo3)
   0.0057438 prot_Q92523 [extracellular] + pmet_HMR_2608_REV [cytosol] → CoA [cytosol] + tetradecanoylcarnitine [cytosol]
   Genes: CPT1B

297. (No2) (HMR_2605No2)
   0.0057438 prot_Q8TCG5 [extracellular] + pmet_HMR_2605 [cytosol] → L-carnitine [cytosol] + tridecanoyl-CoA [cytosol]
   Genes: CPT1C

298. (No3) (HMR_2605No3)
   0.0057438 prot_Q92523 [extracellular] + pmet_HMR_2605 [cytosol] → L-carnitine [cytosol] + tridecanoyl-CoA [cytosol]
   Genes: CPT1B

299. (reversible) (No2) (HMR_2605_REVNo2)
   0.0057438 prot_Q8TCG5 [extracellular] + pmet_HMR_2605_REV [cytosol] → CoA [cytosol] + tridecanoylcarnitine [cytosol]
   Genes: CPT1C

300. (reversible) (No3) (HMR_2605_REVNo3)
   0.0057438 prot_Q92523 [extracellular] + pmet_HMR_2605_REV [cytosol] → CoA [cytosol] + tridecanoylcarnitine [cytosol]
   Genes: CPT1B

301. (No2) (HMR_2602No2)
   0.0057438 prot_Q8TCG5 [extracellular] + pmet_HMR_2602 [cytosol] → lauroyl-CoA [cytosol] + L-carnitine [cytosol]
   Genes: CPT1C

302. (No3) (HMR_2602No3)
   0.0057438 prot_Q92523 [extracellular] + pmet_HMR_2602 [cytosol] → lauroyl-CoA [cytosol] + L-carnitine [cytosol]
   Genes: CPT1B

303. (reversible) (No2) (HMR_2602_REVNo2)
   0.0057438 prot_Q8TCG5 [extracellular] + pmet_HMR_2602_REV [cytosol] → CoA [cytosol] + dodecanoylcarnitine [cytosol]
   Genes: CPT1C

304. (reversible) (No3) (HMR_2602_REVNo3)
   0.0057438 prot_Q92523 [extracellular] + pmet_HMR_2602_REV [cytosol] → CoA [cytosol] + dodecanoylcarnitine [cytosol]
   Genes: CPT1B

305. (No2) (HMR_2599No2)
   0.0057438 prot_Q8TCG5 [extracellular] + pmet_HMR_2599 [cytosol] → L-carnitine [cytosol] + malonyl-CoA [cytosol]
   Genes: CPT1C

306. (No3) (HMR_2599No3)
   0.0057438 prot_Q92523 [extracellular] + pmet_HMR_2599 [cytosol] → L-carnitine [cytosol] + malonyl-CoA [cytosol]
   Genes: CPT1B

307. (reversible) (No2) (HMR_2599_REVNo2)
   0.0057438 prot_Q8TCG5 [extracellular] + pmet_HMR_2599_REV [cytosol] → CoA [cytosol] + malonyl-carnitin [cytosol]
   Genes: CPT1C

308. (reversible) (No3) (HMR_2599_REVNo3)
   0.0057438 prot_Q92523 [extracellular] + pmet_HMR_2599_REV [cytosol] → CoA [cytosol] + malonyl-carnitin [cytosol]
   Genes: CPT1B

309. (No2) (HMR_2594No2)
   0.0057438 prot_Q8TCG5 [extracellular] + pmet_HMR_2594 [cytosol] → L-carnitine [cytosol] + propanoyl-CoA [cytosol]
   Genes: CPT1C

310. (No3) (HMR_2594No3)
   0.0057438 prot_Q92523 [extracellular] + pmet_HMR_2594 [cytosol] → L-carnitine [cytosol] + propanoyl-CoA [cytosol]
   Genes: CPT1B

311. (reversible) (No2) (HMR_2594_REVNo2)
   0.0057438 prot_Q8TCG5 [extracellular] + pmet_HMR_2594_REV [cytosol] → CoA [cytosol] + O-propanoylcarnitine [cytosol]
   Genes: CPT1C

312. (reversible) (No3) (HMR_2594_REVNo3)
   0.0057438 prot_Q92523 [extracellular] + pmet_HMR_2594_REV [cytosol] → CoA [cytosol] + O-propanoylcarnitine [cytosol]
   Genes: CPT1B

313. (No2) (HMR_2591No2)
   0.0057438 prot_Q8TCG5 [extracellular] + pmet_HMR_2591 [cytosol] → acetyl-CoA [cytosol] + L-carnitine [cytosol]
   Genes: CPT1C

314. (No3) (HMR_2591No3)
   0.0057438 prot_Q92523 [extracellular] + pmet_HMR_2591 [cytosol] → acetyl-CoA [cytosol] + L-carnitine [cytosol]
   Genes: CPT1B

315. (reversible) (No2) (HMR_2591_REVNo2)
   0.0057438 prot_Q8TCG5 [extracellular] + pmet_HMR_2591_REV [cytosol] → CoA [cytosol] + O-acetylcarnitine [cytosol]
   Genes: CPT1C

316. (reversible) (No3) (HMR_2591_REVNo3)
   0.0057438 prot_Q92523 [extracellular] + pmet_HMR_2591_REV [cytosol] → CoA [cytosol] + O-acetylcarnitine [cytosol]
   Genes: CPT1B

317. (reversible) (No2) (HMR_2877_REVNo2)
   0.0057438 prot_Q8TCG5 [extracellular] + pmet_HMR_2877_REV [cytosol] → 12,15,18,21-tetracosatetraenoyl-CoA [cytosol] + L-carnitine [cytosol]
   Genes: CPT1C

318. (reversible) (No3) (HMR_2877_REVNo3)
   0.0057438 prot_Q92523 [extracellular] + pmet_HMR_2877_REV [cytosol] → 12,15,18,21-tetracosatetraenoyl-CoA [cytosol] + L-carnitine [cytosol]
   Genes: CPT1B

319. (No2) (HMR_2877No2)
   0.0057438 prot_Q8TCG5 [extracellular] + pmet_HMR_2877 [cytosol] → 12,15,18,21-tetracosatetraenoylcarnitine [cytosol] + CoA [cytosol]
   Genes: CPT1C

320. (No3) (HMR_2877No3)
   0.0057438 prot_Q92523 [extracellular] + pmet_HMR_2877 [cytosol] → 12,15,18,21-tetracosatetraenoylcarnitine [cytosol] + CoA [cytosol]
   Genes: CPT1B

321. (reversible) (No2) (HMR_2774_REVNo2)
   0.0057438 prot_Q8TCG5 [extracellular] + pmet_HMR_2774_REV [cytosol] → 10,13,16-docosatrienoyl-CoA [cytosol] + L-carnitine [cytosol]
   Genes: CPT1C

322. (reversible) (No3) (HMR_2774_REVNo3)
   0.0057438 prot_Q92523 [extracellular] + pmet_HMR_2774_REV [cytosol] → 10,13,16-docosatrienoyl-CoA [cytosol] + L-carnitine [cytosol]
   Genes: CPT1B

323. (No2) (HMR_2774No2)
   0.0057438 prot_Q8TCG5 [extracellular] + pmet_HMR_2774 [cytosol] → 10,13,16-docosatrienoylcarnitine [cytosol] + CoA [cytosol]
   Genes: CPT1C

324. (No3) (HMR_2774No3)
   0.0057438 prot_Q92523 [extracellular] + pmet_HMR_2774 [cytosol] → 10,13,16-docosatrienoylcarnitine [cytosol] + CoA [cytosol]
   Genes: CPT1B

325. (reversible) (No2) (HMR_2771_REVNo2)
   0.0057438 prot_Q8TCG5 [extracellular] + pmet_HMR_2771_REV [cytosol] → (13Z,16Z)-docosadienoyl-CoA [cytosol] + L-carnitine [cytosol]
   Genes: CPT1C

326. (reversible) (No3) (HMR_2771_REVNo3)
   0.0057438 prot_Q92523 [extracellular] + pmet_HMR_2771_REV [cytosol] → (13Z,16Z)-docosadienoyl-CoA [cytosol] + L-carnitine [cytosol]
   Genes: CPT1B

327. (No2) (HMR_2771No2)
   0.0057438 prot_Q8TCG5 [extracellular] + pmet_HMR_2771 [cytosol] → (13Z,16Z)-docosadienoylcarnitine [cytosol] + CoA [cytosol] + H+ [cytosol]
   Genes: CPT1C

328. (No3) (HMR_2771No3)
   0.0057438 prot_Q92523 [extracellular] + pmet_HMR_2771 [cytosol] → (13Z,16Z)-docosadienoylcarnitine [cytosol] + CoA [cytosol] + H+ [cytosol]
   Genes: CPT1B

329. (reversible) (No2) (HMR_2768_REVNo2)
   0.0057438 prot_Q8TCG5 [extracellular] + pmet_HMR_2768_REV [cytosol] → (11Z,14Z)-eicosadienoyl-CoA [cytosol] + L-carnitine [cytosol]
   Genes: CPT1C

330. (reversible) (No3) (HMR_2768_REVNo3)
   0.0057438 prot_Q92523 [extracellular] + pmet_HMR_2768_REV [cytosol] → (11Z,14Z)-eicosadienoyl-CoA [cytosol] + L-carnitine [cytosol]
   Genes: CPT1B

331. (No2) (HMR_2768No2)
   0.0057438 prot_Q8TCG5 [extracellular] + pmet_HMR_2768 [cytosol] → CoA [cytosol] + eicosadienoylcarnitine [cytosol]
   Genes: CPT1C

332. (No3) (HMR_2768No3)
   0.0057438 prot_Q92523 [extracellular] + pmet_HMR_2768 [cytosol] → CoA [cytosol] + eicosadienoylcarnitine [cytosol]
   Genes: CPT1B

333. (reversible) (No2) (HMR_2762_REVNo2)
   0.0057438 prot_Q8TCG5 [extracellular] + pmet_HMR_2762_REV [cytosol] → (4Z,7Z,10Z,13Z,16Z)-docosapentaenoyl-CoA [cytosol] + L-carnitine [cytosol]
   Genes: CPT1C

334. (reversible) (No3) (HMR_2762_REVNo3)
   0.0057438 prot_Q92523 [extracellular] + pmet_HMR_2762_REV [cytosol] → (4Z,7Z,10Z,13Z,16Z)-docosapentaenoyl-CoA [cytosol] + L-carnitine [cytosol]
   Genes: CPT1B

335. (No2) (HMR_2762No2)
   0.0057438 prot_Q8TCG5 [extracellular] + pmet_HMR_2762 [cytosol] → (4Z,7Z,10Z,13Z,16Z)-docosapentaenoylcarnitine [cytosol] + CoA [cytosol]
   Genes: CPT1C

336. (No3) (HMR_2762No3)
   0.0057438 prot_Q92523 [extracellular] + pmet_HMR_2762 [cytosol] → (4Z,7Z,10Z,13Z,16Z)-docosapentaenoylcarnitine [cytosol] + CoA [cytosol]
   Genes: CPT1B

337. (reversible) (No2) (HMR_2759_REVNo2)
   0.0057438 prot_Q8TCG5 [extracellular] + pmet_HMR_2759_REV [cytosol] → (7Z,10Z,13Z,16Z)-docosatetraenoyl-CoA [cytosol] + L-carnitine [cytosol]
   Genes: CPT1C

338. (reversible) (No3) (HMR_2759_REVNo3)
   0.0057438 prot_Q92523 [extracellular] + pmet_HMR_2759_REV [cytosol] → (7Z,10Z,13Z,16Z)-docosatetraenoyl-CoA [cytosol] + L-carnitine [cytosol]
   Genes: CPT1B

339. (No2) (HMR_2759No2)
   0.0057438 prot_Q8TCG5 [extracellular] + pmet_HMR_2759 [cytosol] → CoA [cytosol] + ocosatetraenoylcarnitine [cytosol]
   Genes: CPT1C

340. (No3) (HMR_2759No3)
   0.0057438 prot_Q92523 [extracellular] + pmet_HMR_2759 [cytosol] → CoA [cytosol] + ocosatetraenoylcarnitine [cytosol]
   Genes: CPT1B

341. (reversible) (No2) (HMR_2739_REVNo2)
   0.0057438 prot_Q8TCG5 [extracellular] + pmet_HMR_2739_REV [cytosol] → 10,13,16,19-docosatetraenoyl-CoA [cytosol] + L-carnitine [cytosol]
   Genes: CPT1C

342. (reversible) (No3) (HMR_2739_REVNo3)
   0.0057438 prot_Q92523 [extracellular] + pmet_HMR_2739_REV [cytosol] → 10,13,16,19-docosatetraenoyl-CoA [cytosol] + L-carnitine [cytosol]
   Genes: CPT1B

343. (No2) (HMR_2739No2)
   0.0057438 prot_Q8TCG5 [extracellular] + pmet_HMR_2739 [cytosol] → 10,13,16,19-docosatetraenoylcarnitine [cytosol] + CoA [cytosol]
   Genes: CPT1C

344. (No3) (HMR_2739No3)
   0.0057438 prot_Q92523 [extracellular] + pmet_HMR_2739 [cytosol] → 10,13,16,19-docosatetraenoylcarnitine [cytosol] + CoA [cytosol]
   Genes: CPT1B

345. (reversible) (No2) (HMR_2736_REVNo2)
   0.0057438 prot_Q8TCG5 [extracellular] + pmet_HMR_2736_REV [cytosol] → 13,16,19-docosatrienoyl-CoA [cytosol] + L-carnitine [cytosol]
   Genes: CPT1C

346. (reversible) (No3) (HMR_2736_REVNo3)
   0.0057438 prot_Q92523 [extracellular] + pmet_HMR_2736_REV [cytosol] → 13,16,19-docosatrienoyl-CoA [cytosol] + L-carnitine [cytosol]
   Genes: CPT1B

347. (No2) (HMR_2736No2)
   0.0057438 prot_Q8TCG5 [extracellular] + pmet_HMR_2736 [cytosol] → 13,16,19-docosatrienoylcarnitine [cytosol] + CoA [cytosol]
   Genes: CPT1C

348. (No3) (HMR_2736No3)
   0.0057438 prot_Q92523 [extracellular] + pmet_HMR_2736 [cytosol] → 13,16,19-docosatrienoylcarnitine [cytosol] + CoA [cytosol]
   Genes: CPT1B

349. (reversible) (No2) (HMR_2733_REVNo2)
   0.0057438 prot_Q8TCG5 [extracellular] + pmet_HMR_2733_REV [cytosol] → (11Z,14Z,17Z)-eicosatrienoyl-CoA [cytosol] + L-carnitine [cytosol]
   Genes: CPT1C

350. (reversible) (No3) (HMR_2733_REVNo3)
   0.0057438 prot_Q92523 [extracellular] + pmet_HMR_2733_REV [cytosol] → (11Z,14Z,17Z)-eicosatrienoyl-CoA [cytosol] + L-carnitine [cytosol]
   Genes: CPT1B

351. (No2) (HMR_2733No2)
   0.0057438 prot_Q8TCG5 [extracellular] + pmet_HMR_2733 [cytosol] → (11Z,14Z,17Z)-eicosatrienoylcarnitine [cytosol] + CoA [cytosol]
   Genes: CPT1C

352. (No3) (HMR_2733No3)
   0.0057438 prot_Q92523 [extracellular] + pmet_HMR_2733 [cytosol] → (11Z,14Z,17Z)-eicosatrienoylcarnitine [cytosol] + CoA [cytosol]
   Genes: CPT1B

353. (reversible) (No2) (HMR_2730_REVNo2)
   0.0057438 prot_Q8TCG5 [extracellular] + pmet_HMR_2730_REV [cytosol] → (4Z,7Z,10Z,13Z,16Z,19Z)-docosahexaenoyl-CoA [cytosol] + L-carnitine [cytosol]
   Genes: CPT1C

354. (reversible) (No3) (HMR_2730_REVNo3)
   0.0057438 prot_Q92523 [extracellular] + pmet_HMR_2730_REV [cytosol] → (4Z,7Z,10Z,13Z,16Z,19Z)-docosahexaenoyl-CoA [cytosol] + L-carnitine [cytosol]
   Genes: CPT1B

355. (No2) (HMR_2730No2)
   0.0057438 prot_Q8TCG5 [extracellular] + pmet_HMR_2730 [cytosol] → CoA [cytosol] + docosahexaenoylcarnitine [cytosol]
   Genes: CPT1C

356. (No3) (HMR_2730No3)
   0.0057438 prot_Q92523 [extracellular] + pmet_HMR_2730 [cytosol] → CoA [cytosol] + docosahexaenoylcarnitine [cytosol]
   Genes: CPT1B

357. (reversible) (No2) (HMR_2726_REVNo2)
   0.0057438 prot_Q8TCG5 [extracellular] + pmet_HMR_2726_REV [cytosol] → (7Z,10Z,13Z,16Z,19Z)-docosapentaenoyl-CoA [cytosol] + L-carnitine [cytosol]
   Genes: CPT1C

358. (reversible) (No3) (HMR_2726_REVNo3)
   0.0057438 prot_Q92523 [extracellular] + pmet_HMR_2726_REV [cytosol] → (7Z,10Z,13Z,16Z,19Z)-docosapentaenoyl-CoA [cytosol] + L-carnitine [cytosol]
   Genes: CPT1B

359. (No2) (HMR_2726No2)
   0.0057438 prot_Q8TCG5 [extracellular] + pmet_HMR_2726 [cytosol] → (7Z,10Z,13Z,16Z,19Z)-docosapentaenoylcarnitine [cytosol] + CoA [cytosol]
   Genes: CPT1C

360. (No3) (HMR_2726No3)
   0.0057438 prot_Q92523 [extracellular] + pmet_HMR_2726 [cytosol] → (7Z,10Z,13Z,16Z,19Z)-docosapentaenoylcarnitine [cytosol] + CoA [cytosol]
   Genes: CPT1B

361. (reversible) (No2) (HMR_2720_REVNo2)
   0.0057438 prot_Q8TCG5 [extracellular] + pmet_HMR_2720_REV [cytosol] → (5Z,8Z,11Z,14Z,17Z)-eicosapentaenoyl-CoA [cytosol] + L-carnitine [cytosol]
   Genes: CPT1C

362. (reversible) (No3) (HMR_2720_REVNo3)
   0.0057438 prot_Q92523 [extracellular] + pmet_HMR_2720_REV [cytosol] → (5Z,8Z,11Z,14Z,17Z)-eicosapentaenoyl-CoA [cytosol] + L-carnitine [cytosol]
   Genes: CPT1B

363. (No2) (HMR_2720No2)
   0.0057438 prot_Q8TCG5 [extracellular] + pmet_HMR_2720 [cytosol] → (5Z,8Z,11Z,14Z,17Z)-eicosapentaenoylcarnitine [cytosol] + CoA [cytosol]
   Genes: CPT1C

364. (No3) (HMR_2720No3)
   0.0057438 prot_Q92523 [extracellular] + pmet_HMR_2720 [cytosol] → (5Z,8Z,11Z,14Z,17Z)-eicosapentaenoylcarnitine [cytosol] + CoA [cytosol]
   Genes: CPT1B

365. (reversible) (No2) (HMR_2717_REVNo2)
   0.0057438 prot_Q8TCG5 [extracellular] + pmet_HMR_2717_REV [cytosol] → (8Z,11Z,14Z,17Z)-eicosatetraenoyl-CoA [cytosol] + L-carnitine [cytosol]
   Genes: CPT1C

366. (reversible) (No3) (HMR_2717_REVNo3)
   0.0057438 prot_Q92523 [extracellular] + pmet_HMR_2717_REV [cytosol] → (8Z,11Z,14Z,17Z)-eicosatetraenoyl-CoA [cytosol] + L-carnitine [cytosol]
   Genes: CPT1B

367. (No2) (HMR_2717No2)
   0.0057438 prot_Q8TCG5 [extracellular] + pmet_HMR_2717 [cytosol] → (8Z,11Z,14Z,17Z)-eicosatetraenoylcarnitine [cytosol] + CoA [cytosol]
   Genes: CPT1C

368. (No3) (HMR_2717No3)
   0.0057438 prot_Q92523 [extracellular] + pmet_HMR_2717 [cytosol] → (8Z,11Z,14Z,17Z)-eicosatetraenoylcarnitine [cytosol] + CoA [cytosol]
   Genes: CPT1B

369. (reversible) (No2) (HMR_2714_REVNo2)
   0.0057438 prot_Q8TCG5 [extracellular] + pmet_HMR_2714_REV [cytosol] → (6Z,9Z,12Z,15Z)-octadecatetraenoyl-CoA [cytosol] + L-carnitine [cytosol]
   Genes: CPT1C

370. (reversible) (No3) (HMR_2714_REVNo3)
   0.0057438 prot_Q92523 [extracellular] + pmet_HMR_2714_REV [cytosol] → (6Z,9Z,12Z,15Z)-octadecatetraenoyl-CoA [cytosol] + L-carnitine [cytosol]
   Genes: CPT1B

371. (No2) (HMR_2714No2)
   0.0057438 prot_Q8TCG5 [extracellular] + pmet_HMR_2714 [cytosol] → (6Z,9Z,12Z,15Z)-octadecatetraenoylcarnitine [cytosol] + CoA [cytosol]
   Genes: CPT1C

372. (No3) (HMR_2714No3)
   0.0057438 prot_Q92523 [extracellular] + pmet_HMR_2714 [cytosol] → (6Z,9Z,12Z,15Z)-octadecatetraenoylcarnitine [cytosol] + CoA [cytosol]
   Genes: CPT1B

373. (reversible) (No2) (HMR_2708_REVNo2)
   0.0057438 prot_Q8TCG5 [extracellular] + pmet_HMR_2708_REV [cytosol] → (11Z)-docosenoyl-CoA [cytosol] + L-carnitine [cytosol]
   Genes: CPT1C

374. (reversible) (No3) (HMR_2708_REVNo3)
   0.0057438 prot_Q92523 [extracellular] + pmet_HMR_2708_REV [cytosol] → (11Z)-docosenoyl-CoA [cytosol] + L-carnitine [cytosol]
   Genes: CPT1B

375. (No2) (HMR_2708No2)
   0.0057438 prot_Q8TCG5 [extracellular] + pmet_HMR_2708 [cytosol] → CoA [cytosol] + docosenoylcarnitine(11) [cytosol]
   Genes: CPT1C

376. (No3) (HMR_2708No3)
   0.0057438 prot_Q92523 [extracellular] + pmet_HMR_2708 [cytosol] → CoA [cytosol] + docosenoylcarnitine(11) [cytosol]
   Genes: CPT1B

377. (reversible) (No2) (HMR_2705_REVNo2)
   0.0057438 prot_Q8TCG5 [extracellular] + pmet_HMR_2705_REV [cytosol] → (13Z)-docosenoyl-CoA [cytosol] + L-carnitine [cytosol]
   Genes: CPT1C

378. (reversible) (No3) (HMR_2705_REVNo3)
   0.0057438 prot_Q92523 [extracellular] + pmet_HMR_2705_REV [cytosol] → (13Z)-docosenoyl-CoA [cytosol] + L-carnitine [cytosol]
   Genes: CPT1B

379. (No2) (HMR_2705No2)
   0.0057438 prot_Q8TCG5 [extracellular] + pmet_HMR_2705 [cytosol] → CoA [cytosol] + docosenoylcarnitine [cytosol]
   Genes: CPT1C

380. (No3) (HMR_2705No3)
   0.0057438 prot_Q92523 [extracellular] + pmet_HMR_2705 [cytosol] → CoA [cytosol] + docosenoylcarnitine [cytosol]
   Genes: CPT1B

381. (reversible) (No2) (HMR_2693_REVNo2)
   0.0057438 prot_Q8TCG5 [extracellular] + pmet_HMR_2693_REV [cytosol] → (5Z,8Z,11Z)-eicosatrienoyl-CoA [cytosol] + L-carnitine [cytosol]
   Genes: CPT1C

382. (reversible) (No3) (HMR_2693_REVNo3)
   0.0057438 prot_Q92523 [extracellular] + pmet_HMR_2693_REV [cytosol] → (5Z,8Z,11Z)-eicosatrienoyl-CoA [cytosol] + L-carnitine [cytosol]
   Genes: CPT1B

383. (No2) (HMR_2693No2)
   0.0057438 prot_Q8TCG5 [extracellular] + pmet_HMR_2693 [cytosol] → (5Z,8Z,11Z)-eicosatrienoylcarnitine [cytosol] + CoA [cytosol]
   Genes: CPT1C

384. (No3) (HMR_2693No3)
   0.0057438 prot_Q92523 [extracellular] + pmet_HMR_2693 [cytosol] → (5Z,8Z,11Z)-eicosatrienoylcarnitine [cytosol] + CoA [cytosol]
   Genes: CPT1B

385. (reversible) (No2) (HMR_2690_REVNo2)
   0.0057438 prot_Q8TCG5 [extracellular] + pmet_HMR_2690_REV [cytosol] → (8Z,11Z)-eicosadienoyl-CoA [cytosol] + L-carnitine [cytosol]
   Genes: CPT1C

386. (reversible) (No3) (HMR_2690_REVNo3)
   0.0057438 prot_Q92523 [extracellular] + pmet_HMR_2690_REV [cytosol] → (8Z,11Z)-eicosadienoyl-CoA [cytosol] + L-carnitine [cytosol]
   Genes: CPT1B

387. (No2) (HMR_2690No2)
   0.0057438 prot_Q8TCG5 [extracellular] + pmet_HMR_2690 [cytosol] → (8Z,11Z)-eicosadienoylcarnitine [cytosol] + CoA [cytosol]
   Genes: CPT1C

388. (No3) (HMR_2690No3)
   0.0057438 prot_Q92523 [extracellular] + pmet_HMR_2690 [cytosol] → (8Z,11Z)-eicosadienoylcarnitine [cytosol] + CoA [cytosol]
   Genes: CPT1B

389. (reversible) (No2) (HMR_2687_REVNo2)
   0.0057438 prot_Q8TCG5 [extracellular] + pmet_HMR_2687_REV [cytosol] → 9-eicosenoyl-CoA [cytosol] + L-carnitine [cytosol]
   Genes: CPT1C

390. (reversible) (No3) (HMR_2687_REVNo3)
   0.0057438 prot_Q92523 [extracellular] + pmet_HMR_2687_REV [cytosol] → 9-eicosenoyl-CoA [cytosol] + L-carnitine [cytosol]
   Genes: CPT1B

391. (No2) (HMR_2687No2)
   0.0057438 prot_Q8TCG5 [extracellular] + pmet_HMR_2687 [cytosol] → CoA [cytosol] + eicosenoylcarnitine(11) [cytosol]
   Genes: CPT1C

392. (No3) (HMR_2687No3)
   0.0057438 prot_Q92523 [extracellular] + pmet_HMR_2687 [cytosol] → CoA [cytosol] + eicosenoylcarnitine(11) [cytosol]
   Genes: CPT1B

393. (reversible) (No2) (HMR_2684_REVNo2)
   0.0057438 prot_Q8TCG5 [extracellular] + pmet_HMR_2684_REV [cytosol] → (11Z)-eicosenoyl-CoA [cytosol] + L-carnitine [cytosol]
   Genes: CPT1C

394. (reversible) (No3) (HMR_2684_REVNo3)
   0.0057438 prot_Q92523 [extracellular] + pmet_HMR_2684_REV [cytosol] → (11Z)-eicosenoyl-CoA [cytosol] + L-carnitine [cytosol]
   Genes: CPT1B

395. (No2) (HMR_2684No2)
   0.0057438 prot_Q8TCG5 [extracellular] + pmet_HMR_2684 [cytosol] → CoA [cytosol] + eicosenoylcarnitine(9) [cytosol]
   Genes: CPT1C

396. (No3) (HMR_2684No3)
   0.0057438 prot_Q92523 [extracellular] + pmet_HMR_2684 [cytosol] → CoA [cytosol] + eicosenoylcarnitine(9) [cytosol]
   Genes: CPT1B

397. (reversible) (No2) (HMR_2681_REVNo2)
   0.0057438 prot_Q8TCG5 [extracellular] + pmet_HMR_2681_REV [cytosol] → (13Z)-eicosenoyl-CoA [cytosol] + L-carnitine [cytosol]
   Genes: CPT1C

398. (reversible) (No3) (HMR_2681_REVNo3)
   0.0057438 prot_Q92523 [extracellular] + pmet_HMR_2681_REV [cytosol] → (13Z)-eicosenoyl-CoA [cytosol] + L-carnitine [cytosol]
   Genes: CPT1B

399. (No2) (HMR_2681No2)
   0.0057438 prot_Q8TCG5 [extracellular] + pmet_HMR_2681 [cytosol] → CoA [cytosol] + eicosenoylcarnitine(7) [cytosol]
   Genes: CPT1C

400. (No3) (HMR_2681No3)
   0.0057438 prot_Q92523 [extracellular] + pmet_HMR_2681 [cytosol] → CoA [cytosol] + eicosenoylcarnitine(7) [cytosol]
   Genes: CPT1B

401. (reversible) (No2) (HMR_2672_REVNo2)
   0.0057438 prot_Q8TCG5 [extracellular] + pmet_HMR_2672_REV [cytosol] → (6Z,9Z)-octadecadienoyl-CoA [cytosol] + L-carnitine [cytosol]
   Genes: CPT1C

402. (reversible) (No3) (HMR_2672_REVNo3)
   0.0057438 prot_Q92523 [extracellular] + pmet_HMR_2672_REV [cytosol] → (6Z,9Z)-octadecadienoyl-CoA [cytosol] + L-carnitine [cytosol]
   Genes: CPT1B

403. (No2) (HMR_2672No2)
   0.0057438 prot_Q8TCG5 [extracellular] + pmet_HMR_2672 [cytosol] → (6Z,9Z)-octadecadienoylcarnitine [cytosol] + CoA [cytosol]
   Genes: CPT1C

404. (No3) (HMR_2672No3)
   0.0057438 prot_Q92523 [extracellular] + pmet_HMR_2672 [cytosol] → (6Z,9Z)-octadecadienoylcarnitine [cytosol] + CoA [cytosol]
   Genes: CPT1B

405. (reversible) (No2) (HMR_2669_REVNo2)
   0.0057438 prot_Q8TCG5 [extracellular] + pmet_HMR_2669_REV [cytosol] → (7Z)-octadecenoyl-CoA [cytosol] + L-carnitine [cytosol]
   Genes: CPT1C

406. (reversible) (No3) (HMR_2669_REVNo3)
   0.0057438 prot_Q92523 [extracellular] + pmet_HMR_2669_REV [cytosol] → (7Z)-octadecenoyl-CoA [cytosol] + L-carnitine [cytosol]
   Genes: CPT1B

407. (No2) (HMR_2669No2)
   0.0057438 prot_Q8TCG5 [extracellular] + pmet_HMR_2669 [cytosol] → CoA [cytosol] + octadecenoylcarnitine(11) [cytosol]
   Genes: CPT1C

408. (No3) (HMR_2669No3)
   0.0057438 prot_Q92523 [extracellular] + pmet_HMR_2669 [cytosol] → CoA [cytosol] + octadecenoylcarnitine(11) [cytosol]
   Genes: CPT1B

409. (reversible) (No2) (HMR_2666_REVNo2)
   0.0057438 prot_Q8TCG5 [extracellular] + pmet_HMR_2666_REV [cytosol] → (9E)-octadecenoyl-CoA [cytosol] + L-carnitine [cytosol]
   Genes: CPT1C

410. (reversible) (No3) (HMR_2666_REVNo3)
   0.0057438 prot_Q92523 [extracellular] + pmet_HMR_2666_REV [cytosol] → (9E)-octadecenoyl-CoA [cytosol] + L-carnitine [cytosol]
   Genes: CPT1B

411. (No2) (HMR_2666No2)
   0.0057438 prot_Q8TCG5 [extracellular] + pmet_HMR_2666 [cytosol] → (9E)-octadecenoylcarnitine [cytosol] + CoA [cytosol]
   Genes: CPT1C

412. (No3) (HMR_2666No3)
   0.0057438 prot_Q92523 [extracellular] + pmet_HMR_2666 [cytosol] → (9E)-octadecenoylcarnitine [cytosol] + CoA [cytosol]
   Genes: CPT1B

413. (reversible) (No2) (HMR_2657_REVNo2)
   0.0057438 prot_Q8TCG5 [extracellular] + pmet_HMR_2657_REV [cytosol] → (13Z)-octadecenoyl-CoA [cytosol] + L-carnitine [cytosol]
   Genes: CPT1C

414. (reversible) (No3) (HMR_2657_REVNo3)
   0.0057438 prot_Q92523 [extracellular] + pmet_HMR_2657_REV [cytosol] → (13Z)-octadecenoyl-CoA [cytosol] + L-carnitine [cytosol]
   Genes: CPT1B

415. (No2) (HMR_2657No2)
   0.0057438 prot_Q8TCG5 [extracellular] + pmet_HMR_2657 [cytosol] → CoA [cytosol] + octadecenoylcarnitine(5) [cytosol]
   Genes: CPT1C

416. (No3) (HMR_2657No3)
   0.0057438 prot_Q92523 [extracellular] + pmet_HMR_2657 [cytosol] → CoA [cytosol] + octadecenoylcarnitine(5) [cytosol]
   Genes: CPT1B

417. (reversible) (No2) (HMR_2651_REVNo2)
   0.0057438 prot_Q8TCG5 [extracellular] + pmet_HMR_2651_REV [cytosol] → 9-heptadecenoyl-CoA [cytosol] + L-carnitine [cytosol]
   Genes: CPT1C

418. (reversible) (No3) (HMR_2651_REVNo3)
   0.0057438 prot_Q92523 [extracellular] + pmet_HMR_2651_REV [cytosol] → 9-heptadecenoyl-CoA [cytosol] + L-carnitine [cytosol]
   Genes: CPT1B

419. (No2) (HMR_2651No2)
   0.0057438 prot_Q8TCG5 [extracellular] + pmet_HMR_2651 [cytosol] → CoA [cytosol] + heptadecenoylcarnitine(8) [cytosol]
   Genes: CPT1C

420. (No3) (HMR_2651No3)
   0.0057438 prot_Q92523 [extracellular] + pmet_HMR_2651 [cytosol] → CoA [cytosol] + heptadecenoylcarnitine(8) [cytosol]
   Genes: CPT1B

421. (reversible) (No2) (HMR_2648_REVNo2)
   0.0057438 prot_Q8TCG5 [extracellular] + pmet_HMR_2648_REV [cytosol] → (10Z)-heptadecenoyl-CoA [cytosol] + L-carnitine [cytosol]
   Genes: CPT1C

422. (reversible) (No3) (HMR_2648_REVNo3)
   0.0057438 prot_Q92523 [extracellular] + pmet_HMR_2648_REV [cytosol] → (10Z)-heptadecenoyl-CoA [cytosol] + L-carnitine [cytosol]
   Genes: CPT1B

423. (No2) (HMR_2648No2)
   0.0057438 prot_Q8TCG5 [extracellular] + pmet_HMR_2648 [cytosol] → CoA [cytosol] + heptadecenoylcarnitine(7) [cytosol]
   Genes: CPT1C

424. (No3) (HMR_2648No3)
   0.0057438 prot_Q92523 [extracellular] + pmet_HMR_2648 [cytosol] → CoA [cytosol] + heptadecenoylcarnitine(7) [cytosol]
   Genes: CPT1B

425. (reversible) (No2) (HMR_2633_REVNo2)
   0.0057438 prot_Q8TCG5 [extracellular] + pmet_HMR_2633_REV [cytosol] → 7-hexadecenoyl-CoA [cytosol] + L-carnitine [cytosol]
   Genes: CPT1C

426. (reversible) (No3) (HMR_2633_REVNo3)
   0.0057438 prot_Q92523 [extracellular] + pmet_HMR_2633_REV [cytosol] → 7-hexadecenoyl-CoA [cytosol] + L-carnitine [cytosol]
   Genes: CPT1B

427. (No2) (HMR_2633No2)
   0.0057438 prot_Q8TCG5 [extracellular] + pmet_HMR_2633 [cytosol] → CoA [cytosol] + hexadecenoylcarnitine(9) [cytosol]
   Genes: CPT1C

428. (No3) (HMR_2633No3)
   0.0057438 prot_Q92523 [extracellular] + pmet_HMR_2633 [cytosol] → CoA [cytosol] + hexadecenoylcarnitine(9) [cytosol]
   Genes: CPT1B

429. (reversible) (No2) (HMR_2620_REVNo2)
   0.0057438 prot_Q8TCG5 [extracellular] + pmet_HMR_2620_REV [cytosol] → 5-tetradecenoyl-CoA [cytosol] + L-carnitine [cytosol]
   Genes: CPT1C

430. (reversible) (No3) (HMR_2620_REVNo3)
   0.0057438 prot_Q92523 [extracellular] + pmet_HMR_2620_REV [cytosol] → 5-tetradecenoyl-CoA [cytosol] + L-carnitine [cytosol]
   Genes: CPT1B

431. (No2) (HMR_2620No2)
   0.0057438 prot_Q8TCG5 [extracellular] + pmet_HMR_2620 [cytosol] → CoA [cytosol] + tetradecenoylcarnitine(9) [cytosol]
   Genes: CPT1C

432. (No3) (HMR_2620No3)
   0.0057438 prot_Q92523 [extracellular] + pmet_HMR_2620 [cytosol] → CoA [cytosol] + tetradecenoylcarnitine(9) [cytosol]
   Genes: CPT1B

433. (reversible) (No2) (HMR_2614_REVNo2)
   0.0057438 prot_Q8TCG5 [extracellular] + pmet_HMR_2614_REV [cytosol] → (7Z)-tetradecenoyl-CoA [cytosol] + L-carnitine [cytosol]
   Genes: CPT1C

434. (reversible) (No3) (HMR_2614_REVNo3)
   0.0057438 prot_Q92523 [extracellular] + pmet_HMR_2614_REV [cytosol] → (7Z)-tetradecenoyl-CoA [cytosol] + L-carnitine [cytosol]
   Genes: CPT1B

435. (No2) (HMR_2614No2)
   0.0057438 prot_Q8TCG5 [extracellular] + pmet_HMR_2614 [cytosol] → CoA [cytosol] + tetradecenoylcarnitine(7) [cytosol]
   Genes: CPT1C

436. (No3) (HMR_2614No3)
   0.0057438 prot_Q92523 [extracellular] + pmet_HMR_2614 [cytosol] → CoA [cytosol] + tetradecenoylcarnitine(7) [cytosol]
   Genes: CPT1B

437. (reversible) (No2) (HMR_2611_REVNo2)
   0.0057438 prot_Q8TCG5 [extracellular] + pmet_HMR_2611_REV [cytosol] → (9E)-tetradecenoyl-CoA [cytosol] + L-carnitine [cytosol]
   Genes: CPT1C

438. (reversible) (No3) (HMR_2611_REVNo3)
   0.0057438 prot_Q92523 [extracellular] + pmet_HMR_2611_REV [cytosol] → (9E)-tetradecenoyl-CoA [cytosol] + L-carnitine [cytosol]
   Genes: CPT1B

439. (No2) (HMR_2611No2)
   0.0057438 prot_Q8TCG5 [extracellular] + pmet_HMR_2611 [cytosol] → CoA [cytosol] + tetradecenoylcarnitine(5) [cytosol]
   Genes: CPT1C

440. (No3) (HMR_2611No3)
   0.0057438 prot_Q92523 [extracellular] + pmet_HMR_2611 [cytosol] → CoA [cytosol] + tetradecenoylcarnitine(5) [cytosol]
   Genes: CPT1B

441. (reversible) (No2) (HMR_0159_REVNo2)
   0.0057438 prot_Q8TCG5 [extracellular] + pmet_HMR_0159_REV [cytosol] → butyryl-CoA [cytosol] + L-carnitine [cytosol]
   Genes: CPT1C

442. (reversible) (No3) (HMR_0159_REVNo3)
   0.0057438 prot_Q92523 [extracellular] + pmet_HMR_0159_REV [cytosol] → butyryl-CoA [cytosol] + L-carnitine [cytosol]
   Genes: CPT1B

443. (No2) (HMR_0159No2)
   pmet_HMR_0159 [cytosol] + 0.0057438 prot_Q8TCG5 [extracellular] → CoA [cytosol] + O-butanoylcarnitine [cytosol]
   Genes: CPT1C

444. (No3) (HMR_0159No3)
   pmet_HMR_0159 [cytosol] + 0.0057438 prot_Q92523 [extracellular] → CoA [cytosol] + O-butanoylcarnitine [cytosol]
   Genes: CPT1B